One subsystem of L_acidophilus_La_14 (BioSystemsUM/lab_models), a genome-scale metabolic model of an organism or community that the file does not name: 4 reactions and 3 genes.
The model file names no subsystems; reactions are grouped by the subsystem or pathway that their identifiers have in BiGG, VMH, KEGG or MetaCyc, so a group may be only a fragment of its pathway.

1. 3',5'-bisphosphate nucleotidase, EC 3.1.3.7, 3.1.3.97
   H2O + Adenosine 3,5-bisphosphate -> AMP + Phosphate  (cytoplasm)
   Genes: LA14_0410

2. Serine O-acetyltransferase, EC 2.3.1.30
   Acetyl-CoA + L-Serine -> O-Acetyl-L-serine + Coenzyme A  (cytoplasm)
   Genes: LA14_1241

3. Cysteine synthase, thioredoxin, EC 2.5.1.47, 2.5.1.49, 4.2.99.8
   O-Acetyl-L-serine + Reduced thioredoxin + Thiosulfate <-> Acetate + L-Cysteine + H+ + Sulfite + Oxidized thioredoxin  (cytoplasm)
   Genes: LA14_1242

4. Cysteine synthase, EC 2.5.1.47, 2.5.1.65
   O-Acetyl-L-serine + Hydrogen sulfide -> Acetate + L-Cysteine + H+  (cytoplasm)
   Genes: LA14_1242

Genes: LA14_0410, LA14_1241, LA14_1242

Subsystem: Cysteine Metabolism